Exchange/demand reaction in Enterococcus faecium E1590
Subsystem of AGORA2 Enterococcus faecium E1590, a genome-scale metabolic model of Enterococcus faecium E1590, version 2.01. It holds 163 reactions and 114 genes.

- ATP + Water => ADP + proton + hydrogenphosphate in the cytosol. Demand for ATP, Cytosolic, no gene assigned.
- => DNA replication in the cytosol. DNA replication, encoded by (OIE_RS06710 or OIE_RS08660) and OIE_RS14330 and unknown gene and OIE_RS15055 and OIE_RS12000 and unknown gene and OIE_RS18875 and OIE_RS12240 and OIE_RS14345 and OIE_RS11960 and OIE_RS20460 and (OIE_RS16725 or OIE_RS08130) and OIE_RS14340 and OIE_RS20435 and OIE_RS12235 and OIE_RS08125 and OIE_RS14325 and OIE_RS12190 and (OIE_RS19490 or OIE_RS14355) and OIE_RS12065 and OIE_RS07865 and OIE_RS12710 and OIE_RS11995.
- => Protein biosynthesis in the cytosol. Protein biosynthesis, encoded by OIE_RS14955 and OIE_RS14985 and OIE_RS14320 and OIE_RS14860 and OIE_RS14825 and OIE_RS18705 and OIE_RS16430 and OIE_RS14835 and OIE_RS15720 and OIE_RS18385 and OIE_RS14945 and OIE_RS17710 and OIE_RS14830 and OIE_RS09085 and OIE_RS14935 and OIE_RS14915 and OIE_RS14895 and (OIE_RS15520 or OIE_RS14885) and OIE_RS14240 and OIE_RS09530 and OIE_RS15410 and OIE_RS09110 and OIE_RS14800 and OIE_RS14905 and OIE_RS14820 and OIE_RS14910 and OIE_RS09480 and OIE_RS07340 and OIE_RS17705 and unknown gene and OIE_RS20975 and OIE_RS14880 and OIE_RS20590 and OIE_RS12715 and OIE_RS14815 and OIE_RS08700 and OIE_RS17895 and OIE_RS14845 and OIE_RS14370 and OIE_RS09485 and OIE_RS14840 and OIE_RS20265 and OIE_RS14940 and OIE_RS12875 and OIE_RS14795 and OIE_RS14350 and OIE_RS14890 and OIE_RS18995 and OIE_RS12880 and OIE_RS09320 and OIE_RS08120 and OIE_RS17035 and OIE_RS17700 and OIE_RS14875 and OIE_RS14870 and OIE_RS08115 and (OIE_RS17750 or OIE_RS08850) and OIE_RS18885 and OIE_RS14360 and OIE_RS14855 and OIE_RS14900 and OIE_RS18380 and OIE_RS08110 and OIE_RS18715 and OIE_RS15220 and OIE_RS15715 and OIE_RS13150 and OIE_RS06745 and OIE_RS14865 and OIE_RS17890 and OIE_RS12885 and OIE_RS20600 and OIE_RS06685 and OIE_RS08720 and OIE_RS20375 and OIE_RS14850 and OIE_RS19020.
- => RNA transcription in the cytosol. RNA transcription, encoded by OIE_RS15050 and OIE_RS17520 and (OIE_RS19340 or OIE_RS18345) and OIE_RS14950 and OIE_RS18350 and OIE_RS12095 and OIE_RS11965 and OIE_RS09090 and OIE_RS14315 and OIE_RS17515 and unknown genes and OIE_RS08650.
Boundary reactions, cytosol, leaves the system: 2-(Hydroxymethyl)phenol; 4-Hydroxy-benzyl alcohol; 5-deoxyribose; Hydroquinone; Sodium; teichuronic acid (GlcA + GalNac, 45 repeating unit).
Boundary reactions, cytosol, both ways: 4,5-dihydroxy-2,3-pentanedione; Produced biomass; Peptidoglycan polymer (n-1 subunits).
Boundary reactions, extracellular space, both ways: 1,2-Diacyl-sn-glycerol (dioctadecanoyl, n-C18:0); 1,5-Diaminopentane; 2-Oxobutanoate; L-dopa; 4-Aminobutanoate; 7-Aminoclonazepam; chenodeoxycholate; Acetate; Acetaldehyde; N-acetyl-D-glucosamine; (R)-Acetoin; Adenosine; D-alanine; L-alanine; L-alanyl-L-aspartate; L-alanyl-L-glutamine; L-alanyl-L-glutamate; L-alanylglycine; L-alanyl-L-histidine; L-alanyl-L-leucine; L-alanyl-L-threonine; 7-Amino Nitrozepam; L-arabinose; Arabinotriose; Arbutin; L-arginine; Arsenobetaine; Biotin; calcium(2+); Cadmium; cellobiose; L-cysteinylglycine; Chloramphenicol; Choline; Cholate; Choline sulfate; Chloride; Carbon dioxide; Co2+; L-Carnitine; crotonobetaine; Cu2+; Clonazepam; Gemcitabine; 2,2-Difluorodeoxyuridine; glycochenodeoxycholate; 1,4-Dihydroxy-2-naphthoate; Dopamine; 2-deoxy-D-ribose; Ethanol; Fe2+; Fe3+; Ferrichrome; Folate; Formate; D-Fructose; D-Galactose; galactitol; D-Glucosamine; gamma-butyrobetaine; glycocholate; D-glucose; L-glutamine; L-glutamate; Glycine; Glycyl-L-asparagine; Glycyl-L-aspartate; glycine betaine; Glycerol; Gly-Cys; Glycyl-L-glutamine; Glycyl-L-glutamate; Glycylleucine; Glycyl-L-methionine; Glycylphenylalanine; Glycylproline; Glycyl-L-tyrosine; proton; Water; Hg2+; L-histidine; Hypoxanthine; L-isoleucine; potassium; Kestose (2 fru, 1 glc inulin-type fructo-oligosaccharide); Kestopentaose (4 fru, 1 glc inulin-type fructo-oligosaccharide); Kestotetraose (3 fru, 1 glc inulin-type fructo-oligosaccharide); D-lactate; L-lactate; Lactulose; Lactose; L-leucine; L-lysine; Maltose; Maltohexaose; maltotriose; D-Mannose; mannotriose (beta-1,4); D-Methionine; L-methionine; L-methionyl-L-alanine; L-methionine-R-sulfoxide; L-Methionine Sulfoxide; magnesium; Mn2+; D-Mannitol; Menaquinone 7; Menaquinone 8; Sodium; Nicotinate; Nitrosochloramphenicol; Ammonium; Nitrite; Nitrazepam, Benzalin, Neozepam; O2; Ornithine; Lead; Protoheme; hydrogenphosphate; (R)-Pantothenate; L-proline; Putrescine; Pyridoxine; Ubiquinone-8; D-ribose; Riboflavin; Salicin; D-glucitol; D-serine; L-serine; Siroheme; sulfate; Spermidine; Stachyose; Succinate; Sucrose; Taurine; taurocholate; taurochenodeoxycholate; Thiamin; L-threonine; Trehalose; L-tryptophan; Tyramine; L-tyrosine; uracil; L-valine; Xanthine; aldehydo-D-xylose; Zinc.

Genes: OIE_RS06710, OIE_RS08660, OIE_RS14330, OIE_RS15055, OIE_RS12000, OIE_RS18875, OIE_RS12240, OIE_RS14345, OIE_RS11960, OIE_RS20460, OIE_RS16725, OIE_RS08130, OIE_RS14340, OIE_RS20435, OIE_RS12235, OIE_RS08125, OIE_RS14325, OIE_RS12190, OIE_RS19490, OIE_RS14355, OIE_RS12065, OIE_RS07865, OIE_RS12710, OIE_RS11995, OIE_RS14955, OIE_RS14985, OIE_RS14320, OIE_RS14860, OIE_RS14825, OIE_RS18705, OIE_RS16430, OIE_RS14835, OIE_RS15720, OIE_RS18385, OIE_RS14945, OIE_RS17710, OIE_RS14830, OIE_RS09085, OIE_RS14935, OIE_RS14915, OIE_RS14895, OIE_RS15520, OIE_RS14885, OIE_RS14240, OIE_RS09530, OIE_RS15410, OIE_RS09110, OIE_RS14800, OIE_RS14905, OIE_RS14820, OIE_RS14910, OIE_RS09480, OIE_RS07340, OIE_RS17705, OIE_RS20975, OIE_RS14880, OIE_RS20590, OIE_RS12715, OIE_RS14815, OIE_RS08700, OIE_RS17895, OIE_RS14845, OIE_RS14370, OIE_RS09485, OIE_RS14840, OIE_RS20265, OIE_RS14940, OIE_RS12875, OIE_RS14795, OIE_RS14350, OIE_RS14890, OIE_RS18995, OIE_RS12880, OIE_RS09320, OIE_RS08120, OIE_RS17035, OIE_RS17700, OIE_RS14875, OIE_RS14870, OIE_RS08115, OIE_RS17750, OIE_RS08850, OIE_RS18885, OIE_RS14360, OIE_RS14855, OIE_RS14900, OIE_RS18380, OIE_RS08110, OIE_RS18715, OIE_RS15220, OIE_RS15715, OIE_RS13150, OIE_RS06745, OIE_RS14865, OIE_RS17890, OIE_RS12885, OIE_RS20600, OIE_RS06685, OIE_RS08720, OIE_RS20375, OIE_RS14850, OIE_RS19020, OIE_RS15050, OIE_RS17520, OIE_RS19340, OIE_RS18345, OIE_RS14950, OIE_RS18350, OIE_RS12095, OIE_RS11965, OIE_RS09090, OIE_RS14315, OIE_RS17515, OIE_RS08650